Clostridium_innocuum_HFG2 (aitorres2/Analysis-of-Metabolic-Interactions-in-a-Synthetic-Consortium-Including-Butyrogenic-Gut-Microbes): felinine and 3-methyl-3-sulfanylbutan-1-ol biosynthesis
Organism: [Clostridium] innocuum
8 reactions and 8 genes.

1. glutathione gamma-glutamylaminopeptidase, EC 3.4.19.13
   H2O + GSH => L-Glutamate + Cys-Gly  (cytosol)
   Genes: contig_43_187964_186423

2. L-Cysteine hydrogen-sulfide-lyase (deaminating; pyruvate-forming), EC 4.4.1.13, 4.4.1.6, 4.4.1.8
   H2O + L-Cysteine => H+ + Pyruvate + NH3 + H2S  (cytosol)
   Genes: contig_19_8281_7139 or contig_26_37445_36276 or contig_37_31976_33136 or contig_5_48430_47216 or contig_5_125644_124358 or contig_52_71459_70299 or contig_56_25500_24352

3. L-Cystine L-Cysteine-lyase (deaminating), EC 4.4.1.13, 4.4.1.6, 4.4.1.8
   H2O + L-Cystine <=> Pyruvate + NH3 + Thiocysteine  (cytosol)
   Genes: contig_19_8281_7139 or contig_26_37445_36276 or contig_37_31976_33136 or contig_5_48430_47216 or contig_5_125644_124358 or contig_52_71459_70299 or contig_56_25500_24352

4. Cystathionine L-homocysteine-lyase (deaminating), EC 4.4.1.13, 4.4.1.6, 4.4.1.8
   H2O + Cystathionine => Pyruvate + NH3 + Homocysteine  (cytosol)
   Genes: contig_19_8281_7139 or contig_26_37445_36276 or contig_37_31976_33136 or contig_5_48430_47216 or contig_5_125644_124358 or contig_52_71459_70299 or contig_56_25500_24352

5. Selenocystathionine L-homocysteine-lyase (deaminating), EC 4.4.1.13, 4.4.1.6, 4.4.1.8
   H2O + Selenocystathionine => Pyruvate + NH3 + Selenohomocysteine  (cytosol)
   Genes: contig_19_8281_7139 or contig_26_37445_36276 or contig_37_31976_33136 or contig_5_48430_47216 or contig_5_125644_124358 or contig_52_71459_70299 or contig_56_25500_24352

6. S-Alkyl-L-cysteine alkylthiol-lyase (deaminating), EC 4.4.1.13, 4.4.1.6, 4.4.1.8
   H2O + H+ + S-Alkyl-L-cysteine => Pyruvate + NH3 + Alkyl thiol  (cytosol)
   Genes: contig_19_8281_7139 or contig_26_37445_36276 or contig_37_31976_33136 or contig_5_48430_47216 or contig_5_125644_124358 or contig_52_71459_70299 or contig_56_25500_24352

7. RS-CH2-CH(NH3+)COO- thiol-lyase (deaminating), EC 4.4.1.13, 4.4.1.6, 4.4.1.8
   H2O + H+ + S-Aryl-L-cysteine => Pyruvate + NH3 + RSH  (cytosol)
   Genes: contig_19_8281_7139 or contig_26_37445_36276 or contig_37_31976_33136 or contig_5_48430_47216 or contig_5_125644_124358 or contig_52_71459_70299 or contig_56_25500_24352

8. L-cystathionine L-homocysteine-lyase (deaminating; pyruvate-forming), EC 4.4.1.13, 4.4.1.6, 4.4.1.8
   H2O + (2R)-2-azaniumyl-4-{[(2R)-2-azaniumyl-2-carboxylatoethyl]sulfanyl}butanoate => Pyruvate + NH3 + Homocysteine  (cytosol)
   Genes: contig_19_8281_7139 or contig_26_37445_36276 or contig_37_31976_33136 or contig_5_48430_47216 or contig_5_125644_124358 or contig_52_71459_70299 or contig_56_25500_24352